Cardiolipin Biosynthesis CL(a-13:0/i-14:0/a-17:0/18:0) (PW397799)

Organism: Homo sapiens
Category: Metabolic

Summary:
Cardiolipin (CL) is an important component of the inner mitochondrial membrane where it constitutes about 20% of the total lipid composition. It is essential for the optimal function of numerous enzymes that are involved in mitochondrial energy metabolism (Wikipedia). Cardiolipin biosynthesis occurs mainly in the mitochondria, but there also exists an alternative synthesis route for CDP-diacylglycerol that takes place in the endoplasmic reticulum. This second route may supplement this pathway. All membrane-localized enzymes are coloured dark green in the image. First, dihydroxyacetone phosphate (or glycerone phosphate) from glycolysis is used by the cytosolic enzyme glycerol-3-phosphate dehydrogenase [NAD(+)] to synthesize sn-glycerol 3-phosphate. Second, the mitochondrial outer membrane enzyme glycerol-3-phosphate acyltransferase esterifies an acyl-group to the sn-1 position of sn-glycerol 3-phosphate to form 1-acyl-sn-glycerol 3-phosphate (lysophosphatidic acid or LPA). Third, the enzyme 1-acyl-sn-glycerol-3-phosphate acyltransferase converts LPA into phosphatidic acid (PA or 1,2-diacyl-sn-glycerol 3-phosphate) by esterifying an acyl-group to the sn-2 position of the glycerol backbone. PA is then transferred to the inner mitochondrial membrane to continue cardiolipin synthesis. Fourth, magnesium-dependent phosphatidate cytidylyltransferase catalyzes the conversion of PA into CDP-diacylglycerol. Fifth, CDP-diacylglycerol--glycerol-3-phosphate 3-phosphatidyltransferase synthesizes phosphatidylglycerophosphate (PGP). Sixth, phosphatidylglycerophosphatase and protein-tyrosine phosphatase dephosphorylates PGP to form phosphatidylglycerol (PG). Last, cardiolipin synthase catalyzes the synthesis of cardiolipin by transferring a phosphatidyl group from a second CDP-diacylglycerol to PG. It requires a divalent metal cation cofactor.

Reactions among these elements:
1. Dihydroxyacetone phosphate + NADH => Glycerol 3-phosphate + NAD; enzyme: Glycerol-3-phosphate dehydrogenase [NAD(+)], cytoplasmic (GPD1)
2. Anteisotridecanoyl-CoA + Glycerol 3-phosphate => Coenzyme A + LysoPA(a-13:0/0:0); enzyme: Glycerol-3-phosphate acyltransferase (GPAM)
3. LysoPA(a-13:0/0:0) + Isotetradecanoyl-CoA => PA(a-13:0/i-14:0) + Coenzyme A; enzyme: 1-Acyl-sn-glycerol-3-phosphate acyltransferase epsilon (AGPAT5)
4. Cytidine triphosphate + PA(a-13:0/i-14:0) => Pyrophosphate + CDP-DG(a-13:0/i-14:0); enzyme: Phosphatidate cytidylyltransferase 2 (CDS2)
5. CDP-DG(a-13:0/i-14:0) + Glycerol 3-phosphate => PGP(a-13:0/i-14:0) + Cytidine monophosphate; enzyme: CDP-diacylglycerol--glycerol-3-phosphate 3-phosphatidyltransferase, mitochondrial (PGS1)

Proteins:
Glycerol-3-phosphate dehydrogenase [NAD(+)], cytoplasmic (GPD1, P21695); 1-Acyl-sn-glycerol-3-phosphate acyltransferase epsilon (AGPAT5, Q9NUQ2); Phosphatidate cytidylyltransferase 2 (CDS2, O95674); CDP-diacylglycerol--glycerol-3-phosphate 3-phosphatidyltransferase, mitochondrial (PGS1, Q32NB8); Phosphatidylglycerophosphatase and protein-tyrosine phosphatase 1 (PTPMT1, Q8WUK0); Cardiolipin synthase (CRLS1, Q9UJA2); Glycerol-3-phosphate acyltransferase

Genes in the diagram:
GPAM

Metabolites:
Anteisotridecanoyl-CoA; CDP-DG(a-13:0/i-14:0); Coenzyme A; Cytidine monophosphate; Cytidine triphosphate; Dihydroxyacetone phosphate; Glycerol 3-phosphate; Hydrogen Ion; Isotetradecanoyl-CoA; LysoPA(a-13:0/0:0); NAD; NADH; PA(a-13:0/i-14:0); PG(16:0/16:0); PGP(a-13:0/i-14:0); Phosphate; Pyrophosphate; Water

References:
PMID 16678169, PMID 21173190, PMID 22409430, PMID 18238778, PMID 16460752